Pathway: Metabolic pathways - Streptococcus pyogenes STAB901 (serotype M44) (part 2 of 3)
KEGG pathway spyo01100
Organism: Streptococcus pyogenes STAB901 (serotype M44) (Prokaryotes > Bacteria > Bacilli > Streptococcus)
Derived from the reference map by orthology, which does not show that the pathway is active here.

Deoxyribonucleotide biosynthesis, ADP/GDP/CDP/UDP => dATP/dGTP/dCTP/dUTP (module M00053, partly present)
(5) New starting compound: CDP <=> dCDP. dCDP + Thioredoxin disulfide + H2O <=> Thioredoxin + CDP (R02024, EC 1.17.4.1). Catalysed by ribonucleoside-diphosphate reductase alpha chain: STAB901_01980, STAB901_05875; ribonucleoside-diphosphate reductase beta chain: STAB901_01970.
(6) dCDP <=> dCTP. Reaction R02326. No gene is listed for this step.
(7) New starting compound: UDP <=> dUDP. dUDP + Thioredoxin disulfide + H2O <=> Thioredoxin + UDP (R02018, EC 1.17.4.1). Catalysed by ribonucleoside-diphosphate reductase alpha chain: STAB901_01980, STAB901_05875; ribonucleoside-diphosphate reductase beta chain: STAB901_01970.
(8) dUDP <=> dUTP. Reaction R02331. No gene is listed for this step.

Histidine degradation, histidine => N-formiminoglutamate => glutamate (module M00045, partly present)
(1) L-Histidine <=> Urocanate. L-Histidine <=> Urocanate + Ammonia (R01168, EC 4.3.1.3). Catalysed by histidine ammonia-lyase: STAB901_08645.
(2) Urocanate <=> 4-Imidazolone-5-propanoate. 4-Imidazolone-5-propanoate <=> Urocanate + H2O (R02914, EC 4.2.1.49). Catalysed by urocanate hydratase: STAB901_08615.
(3) 4-Imidazolone-5-propanoate <=> N-Formimino-L-glutamate. Reaction R02288. No gene is listed for this step.
(4) N-Formimino-L-glutamate <=> N-Formyl-L-glutamate. Reaction R02286. No gene is listed for this step.
(5) N-Formyl-L-glutamate <=> L-Glutamate. Reaction R00525. No gene is listed for this step.
  Alternative to steps 4-5: N-Formimino-L-glutamate <=> L-Glutamate. N-Formimino-L-glutamate + H2O <=> L-Glutamate + Formamide (R02285, EC 3.5.3.8). Catalysed by formiminoglutamase: STAB901_08650. Alternatively: 5-Formiminotetrahydrofolate + L-Glutamate <=> Tetrahydrofolate + N-Formimino-L-glutamate (R02287, EC 2.1.2.5). Catalysed by glutamate formiminotransferase / 5-formyltetrahydrofolate cyclo-ligase: STAB901_08620.

C5 isoprenoid biosynthesis, mevalonate pathway (module M00095, partly present)
(1) Acetyl-CoA <=> Acetoacetyl-CoA. 2 Acetyl-CoA <=> CoA + Acetoacetyl-CoA (R00238, EC 2.3.1.9). Catalysed by acetyl-CoA C-acetyltransferase: STAB901_00870, STAB901_02430.
(2) Acetoacetyl-CoA + Acetyl-CoA <=> (S)-3-Hydroxy-3-methylglutaryl-CoA. (S)-3-Hydroxy-3-methylglutaryl-CoA + CoA <=> Acetyl-CoA + H2O + Acetoacetyl-CoA (R01978, EC 2.3.3.10). Catalysed by hydroxymethylglutaryl-CoA synthase: STAB901_03700.
(3) (S)-3-Hydroxy-3-methylglutaryl-CoA <=> (R)-Mevalonate. Reaction R02082. No gene is listed for this step.
(4) (R)-Mevalonate <=> (R)-5-Phosphomevalonate. Reaction R02245. No gene is listed for this step.
(5) (R)-5-Phosphomevalonate <=> (R)-5-Diphosphomevalonate. ATP + (R)-5-Phosphomevalonate <=> ADP + (R)-5-Diphosphomevalonate (R03245, EC 2.7.4.2). Catalysed by phosphomevalonate kinase: STAB901_03685.
(6) (R)-5-Diphosphomevalonate <=> Isopentenyl diphosphate. Reaction R01121. No gene is listed for this step.
(7) Isopentenyl diphosphate <=> Dimethylallyl diphosphate (R01123, EC 5.3.3.2). Catalysed by isopentenyl-diphosphate Delta-isomerase: STAB901_03690.

Semi-phosphorylative Entner-Doudoroff pathway, gluconate => glycerate-3P (module M00308, partly present)
(1) D-Gluconic acid <=> 2-Dehydro-3-deoxy-D-gluconate. Reaction R01538. No gene is listed for this step.
(2) 2-Dehydro-3-deoxy-D-gluconate <=> 2-Dehydro-3-deoxy-6-phospho-D-gluconate. ATP + 2-Dehydro-3-deoxy-D-gluconate <=> ADP + 2-Dehydro-3-deoxy-6-phospho-D-gluconate (R01541, EC 2.7.1.45). Catalysed by 2-dehydro-3-deoxygluconokinase: STAB901_02900.
(3) 2-Dehydro-3-deoxy-6-phospho-D-gluconate <=> D-Glyceraldehyde 3-phosphate + Pyruvate (R05605, EC 4.1.2.14). Catalysed by 2-dehydro-3-deoxyphosphogluconate aldolase / (4S)-4-hydroxy-2-oxoglutarate aldolase: STAB901_02905.
(4) D-Glyceraldehyde 3-phosphate <=> 3-Phospho-D-glyceroyl phosphate. Reaction R01061 (STAB901_01405), as in step 6 of module M00001.
(5) 3-Phospho-D-glyceroyl phosphate <=> 3-Phospho-D-glycerate. Reaction R01512 (STAB901_07760), as in step 7 of module M00001.

Adenine ribonucleotide biosynthesis, IMP => ADP,ATP (module M00049, partly present)
(1) IMP <=> N6-(1,2-Dicarboxyethyl)-AMP. GTP + IMP + L-Aspartate <=> GDP + Orthophosphate + N6-(1,2-Dicarboxyethyl)-AMP (R01135, EC 6.3.4.4). Catalysed by adenylosuccinate synthase: STAB901_00960.
(2) N6-(1,2-Dicarboxyethyl)-AMP <=> AMP. N6-(1,2-Dicarboxyethyl)-AMP <=> Fumarate + AMP (R01083, EC 4.3.2.2). Catalysed by adenylosuccinate lyase: STAB901_00340.
(3) AMP <=> ADP. ATP + AMP <=> 2 ADP (R00127, EC 2.7.4.3). Catalysed by adenylate kinase: STAB901_00505.
(4) ADP <=> ATP. Reaction R00331. No gene is listed for this step.

Pyrimidine ribonucleotide biosynthesis, UMP => UDP/UTP,CDP/CTP (module M00052, partly present)
(1) UMP <=> UDP. ATP + UMP <=> ADP + UDP (R00158, EC 2.7.4.22). Catalysed by uridylate kinase: pyrH (STAB901_02165).
(2) UDP <=> UTP. Reaction R00156. No gene is listed for this step.
(3) UTP <=> CTP. ATP + UTP + Ammonia <=> ADP + Orthophosphate + CTP (R00571, EC 6.3.4.2). Catalysed by CTP synthase: pyrG (STAB901_07805). Alternatively: ATP + UTP + L-Glutamine + H2O <=> ADP + Orthophosphate + CTP + L-Glutamate (R00573, EC 6.3.4.2). Catalysed by CTP synthase: pyrG.
(4) CTP <=> CDP. Reaction R00570. No gene is listed for this step.

Cysteine biosynthesis, methionine => cysteine (module M00609, partly present)
(1) L-Methionine <=> S-Adenosyl-L-methionine. Orthophosphate + Diphosphate + S-Adenosyl-L-methionine <=> ATP + L-Methionine + H2O (R00177, EC 2.5.1.6). Catalysed by S-adenosylmethionine synthetase: STAB901_02505, STAB901_05805.
(2) S-Adenosyl-L-methionine <=> S-Adenosyl-L-homocysteine. Reaction R10404. No gene is listed for this step.
(3) S-Adenosyl-L-homocysteine <=> S-Ribosyl-L-homocysteine. S-Adenosyl-L-homocysteine + H2O <=> S-Ribosyl-L-homocysteine + Adenine (R00194, EC 3.2.2.9). Catalysed by adenosylhomocysteine nucleosidase: STAB901_02100.
(4) S-Ribosyl-L-homocysteine <=> L-Homocysteine. S-Ribosyl-L-homocysteine <=> (S)-4,5-Dihydroxypentane-2,3-dione + L-Homocysteine (R01291, EC 4.4.1.21). Catalysed by S-ribosylhomocysteine lyase: STAB901_06775.
(5) L-Homocysteine <=> L-Cystathionine. Reaction R10305. No gene is listed for this step.
(6) L-Cystathionine <=> L-Cysteine. Reaction R01001. No gene is listed for this step.

dTDP-L-Rha biosynthesis, Glc-1P => dTDP-L-Rha (module M00793, partly present)
(1) D-Glucose 1-phosphate <=> dTDP-glucose. Reaction R02328. No gene is listed for this step.
(2) dTDP-glucose <=> dTDP-4-oxo-6-deoxy-D-glucose. dTDP-glucose <=> dTDP-4-oxo-6-deoxy-D-glucose + H2O (R06513, EC 4.2.1.46). Catalysed by dTDP-glucose 4,6-dehydratase: STAB901_03955.
(3) dTDP-4-oxo-6-deoxy-D-glucose <=> dTDP-4-dehydro-beta-L-rhamnose (R06514, EC 5.1.3.13). Catalysed by dTDP-4-dehydrorhamnose 3,5-epimerase: STAB901_03950.
(4) dTDP-4-dehydro-beta-L-rhamnose <=> dTDP-L-rhamnose. dTDP-L-rhamnose + NADP+ <=> dTDP-4-dehydro-beta-L-rhamnose + NADPH + H+ (R02777, EC 1.1.1.133). Catalysed by dTDP-4-dehydrorhamnose reductase: STAB901_03280.

Pyrimidine deoxyribonucleotide biosynthesis, UDP => dTTP (module M00938, partly present)
(1) UDP <=> dUDP. Reaction R02018 (STAB901_01980, STAB901_05875, STAB901_01970), as in step 7 of module M00053.
(2) dUDP <=> dUTP. Reaction R02331. No gene is listed for this step.
(3) dUTP <=> dUMP. dUTP + H2O <=> dUMP + Diphosphate (R02100, EC 3.6.1.23). Catalysed by dUTP diphosphatase: dut (STAB901_01240).
(4) dUMP <=> dTMP. dUMP + 5,10-Methylenetetrahydrofolate <=> Dihydrofolate + dTMP (R02101, EC 2.1.1.45). Catalysed by thymidylate synthase: STAB901_03705.
(5) dTMP <=> dTDP. Reaction R02094. No gene is listed for this step.
(6) dTDP <=> dTTP. Reaction R02093. No gene is listed for this step.

Glycogen degradation, glycogen => glucose-6P (module M00855, partly present)
(1) Starch <=> D-Glucose 1-phosphate. Starch + Orthophosphate <=> Amylose + D-Glucose 1-phosphate (R02111, EC 2.4.1.1). Catalysed by glycogen phosphorylase: STAB901_05560; 4-alpha-glucanotransferase: STAB901_05565.
(2) D-Glucose 1-phosphate <=> D-Glucose 6-phosphate (R08639, EC 5.4.2.2). Catalysed by phosphoglucomutase: STAB901_05280.

Further reactions
  3-Oxohexanoyl-CoA <=> Butanoyl-CoA + Acetyl-CoA. Acetyl-CoA + Butanoyl-CoA <=> CoA + 3-Oxohexanoyl-CoA (R01177, EC 2.3.1.9). Catalysed by acetyl-CoA C-acetyltransferase: STAB901_00870, STAB901_02430.
  3-Oxopropanoate <=> 3-Hydroxypropanoate. 3-Hydroxypropanoate + NADP+ <=> 3-Oxopropanoate + NADPH + H+ (R09289, EC 1.1.1.-). Catalysed by 3-hydroxy acid dehydrogenase / malonic semialdehyde reductase: STAB901_04900.
  Acetaldehyde <=> Acetyl-CoA. Acetaldehyde + CoA + NAD+ <=> Acetyl-CoA + NADH + H+ (R00228, EC 1.2.1.10). Catalysed by acetaldehyde dehydrogenase (acetylating): STAB901_00375; acetaldehyde dehydrogenase / alcohol dehydrogenase: STAB901_00380.
  Phosphoenolpyruvate <=> Oxaloacetate. Orthophosphate + Oxaloacetate <=> H2O + Phosphoenolpyruvate + CO2 (R00345, EC 4.1.1.31). Catalysed by phosphoenolpyruvate carboxylase: STAB901_02795.
  D-Erythrose 4-phosphate + Glycerone phosphate <=> Sedoheptulose 1,7-bisphosphate. Sedoheptulose 1,7-bisphosphate <=> Glycerone phosphate + D-Erythrose 4-phosphate (R01829, EC 4.1.2.13). Catalysed by fructose-bisphosphate aldolase, class II: STAB901_07790.
  5'-Methylthioadenosine <=> 5-Methylthio-D-ribose. 5'-Methylthioadenosine + H2O <=> Adenine + 5-Methylthio-D-ribose (R01401, EC 3.2.2.9). Catalysed by adenosylhomocysteine nucleosidase: STAB901_02100.
  3-Methyl-2-oxobutanoic acid <=> L-Valine. L-Valine + 2-Oxoglutarate <=> 3-Methyl-2-oxobutanoic acid + L-Glutamate (R01214, EC 2.6.1.42). Catalysed by branched-chain amino acid aminotransferase: STAB901_03830.
  (S)-3-Methyl-2-oxopentanoic acid <=> L-Isoleucine. L-Isoleucine + 2-Oxoglutarate <=> (S)-3-Methyl-2-oxopentanoic acid + L-Glutamate (R02199, EC 2.6.1.42). Catalysed by branched-chain amino acid aminotransferase: STAB901_03830.
  D-Glycerate <=> 2-Phospho-D-glycerate. D-Glycerate + ATP <=> 2-Phospho-D-glycerate + ADP (R08572, EC 2.7.1.165). Catalysed by glycerate 2-kinase: STAB901_07885.
  alpha-D-Glucose 6-phosphate <=> beta-D-Glucose 6-phosphate (R02739, EC 5.3.1.9). Catalysed by glucose-6-phosphate isomerase: pgi.
  Glycine <=> Ammonia. Glycine + Tetrahydrofolate + NAD+ <=> 5,10-Methylenetetrahydrofolate + Ammonia + CO2 + NADH + H+ (R01221, EC 1.4.1.27). Catalysed by dihydrolipoyl dehydrogenase: STAB901_04355.
  Uridine <=> alpha-D-Ribose 1-phosphate. Uridine + Orthophosphate <=> Uracil + alpha-D-Ribose 1-phosphate (R01876, EC 2.4.2.3). Catalysed by uridine phosphorylase: STAB901_07705.
  Guanosine <=> alpha-D-Ribose 1-phosphate. Guanosine + Orthophosphate <=> Guanine + alpha-D-Ribose 1-phosphate (R02147, EC 2.4.2.1). Catalysed by purine-nucleoside phosphorylase: STAB901_03755; purine-nucleoside phosphorylase: STAB901_03760.
  5-Amino-6-(5'-phospho-D-ribitylamino)uracil <=> 5-Amino-6-(1-D-ribitylamino)uracil. 5-Amino-6-(5'-phospho-D-ribitylamino)uracil + H2O <=> 5-Amino-6-(1-D-ribitylamino)uracil + Orthophosphate (R07280, EC 3.1.3.104). Catalysed by 5-amino-6-(5-phospho-D-ribitylamino)uracil phosphatase: STAB901_07165.
  Riboflavin <=> FMN. ATP + Riboflavin <=> ADP + FMN (R00549, EC 2.7.1.26). Catalysed by riboflavin kinase / FMN adenylyltransferase: STAB901_05390.
  FMN <=> FAD. ATP + FMN <=> Diphosphate + FAD (R00161, EC 2.7.7.2). Catalysed by riboflavin kinase / FMN adenylyltransferase: STAB901_05390.
  Adenylyl-[sulfur-carrier protein] <=> Thiocarboxy-[sulfur-carrier protein]. [Enzyme]-S-sulfanylcysteine + Adenylyl-[sulfur-carrier protein] + Reduced acceptor <=> AMP + Thiocarboxy-[sulfur-carrier protein] + [Enzyme]-cysteine + Acceptor (R07461, EC 2.8.1.4). Catalysed by tRNA uracil 4-sulfurtransferase: STAB901_03425.
  Quinolinate <=> Nicotinate D-ribonucleotide. Nicotinate D-ribonucleotide + Diphosphate + CO2 <=> Quinolinate + 5-Phospho-alpha-D-ribose 1-diphosphate (R03348, EC 2.4.2.19). Catalysed by nicotinate-nucleotide pyrophosphorylase (carboxylating): STAB901_01125.
  Deamino-NAD+ <=> NAD+. ATP + Deamino-NAD+ + Ammonia <=> AMP + Diphosphate + NAD+ (R00189, EC 6.3.1.5). Catalysed by NAD+ synthase: nadE (STAB901_06820).
  L-Leucine <=> 4-Methyl-2-oxopentanoate. L-Leucine + 2-Oxoglutarate <=> 4-Methyl-2-oxopentanoate + L-Glutamate (R01090, EC 2.6.1.42). Catalysed by branched-chain amino acid aminotransferase: STAB901_03830.
  Enzyme N6-(dihydrolipoyl)lysine <=> Enzyme N6-(lipoyl)lysine. Enzyme N6-(dihydrolipoyl)lysine + NAD+ <=> Enzyme N6-(lipoyl)lysine + NADH + H+ (R07618, EC 1.8.1.4). Catalysed by dihydrolipoyl dehydrogenase: STAB901_04355.
  D-Fructose 6-phosphate <=> D-Mannose 6-phosphate. D-Mannose 6-phosphate <=> D-Fructose 6-phosphate (R00772, EC 5.3.1.8). Catalysed by mannose-6-phosphate isomerase: STAB901_07450.
  Pyruvate <=> L-Alanine. L-Alanine + 2-Oxoglutarate <=> Pyruvate + L-Glutamate (R00258, EC 2.6.1.2). Catalysed by alanine-synthesizing transaminase: STAB901_07335.
  Anthraniloyl-CoA <=> 2-Methylquinolin-4-ol. Anthraniloyl-CoA + 2 Malonyl-CoA <=> 2-Methylquinolin-4-ol + 3 CO2 + 3 CoA (R12049, EC 2.3.1.-). Catalysed by acyl carrier protein: STAB901_00265, STAB901_07240.
  2-Dehydropantoate <=> (R)-Pantoate. (R)-Pantoate + NADP+ <=> 2-Dehydropantoate + NADPH + H+ (R02472, EC 1.1.1.169). Catalysed by 2-dehydropantoate 2-reductase: STAB901_03560.
  (R)-4'-Phosphopantothenoyl-L-cysteine <=> Pantetheine 4'-phosphate. (R)-4'-Phosphopantothenoyl-L-cysteine <=> Pantetheine 4'-phosphate + CO2 (R03269, EC 4.1.1.36). Catalysed by phosphopantothenoylcysteine decarboxylase: STAB901_05270.
  Pantetheine 4'-phosphate <=> Dephospho-CoA. ATP + Pantetheine 4'-phosphate <=> Diphosphate + Dephospho-CoA (R03035, EC 2.7.7.3). Catalysed by pantetheine-phosphate adenylyltransferase: STAB901_06315.
  D-Glyceraldehyde 3-phosphate <=> 3-Phospho-D-glycerate. D-Glyceraldehyde 3-phosphate + NADP+ + H2O <=> 3-Phospho-D-glycerate + NADPH + H+ (R01058, EC 1.2.1.9). Catalysed by glyceraldehyde-3-phosphate dehydrogenase (NADP+): STAB901_05855.
  Inosine <=> Hypoxanthine. Inosine + Orthophosphate <=> Hypoxanthine + alpha-D-Ribose 1-phosphate (R01863, EC 2.4.2.1). Catalysed by purine-nucleoside phosphorylase: STAB901_03755; purine-nucleoside phosphorylase: STAB901_03760.
  Thiamin monophosphate <=> Thiamine. Thiamin monophosphate + H2O <=> Thiamine + Orthophosphate (R02135, EC 3.1.3.100). Catalysed by ribosome biogenesis GTPase / thiamine phosphate phosphatase: STAB901_01355.
  Carbamoyl phosphate <=> L-Citrulline. Carbamoyl phosphate + L-Ornithine <=> Orthophosphate + L-Citrulline (R01398, EC 2.1.3.3). Catalysed by ornithine carbamoyltransferase: STAB901_06345.
  Chorismate <=> Anthranilate. Chorismate + Ammonia <=> Anthranilate + Pyruvate + H2O (R00985, EC 4.1.3.27). Catalysed by anthranilate synthase component II: STAB901_08265.
  Chorismate <=> Anthranilate. Chorismate + L-Glutamine <=> Anthranilate + Pyruvate + L-Glutamate (R00986, EC 4.1.3.27). Catalysed by anthranilate synthase component II: STAB901_08265.
  (GalNAc)2 (GlcA)1 (S)1 <=> DWA-2. G13043 + H2O <=> DWA-2 + N-Acetylgalactosamine (R07824, EC 3.2.1.35). Catalysed by hyaluronoglucosaminidase: STAB901_06555.
  Acetoacetate <=> (R)-3-Hydroxybutanoate. (R)-3-Hydroxybutanoate + NAD+ <=> Acetoacetate + NADH + H+ (R01361, EC 1.1.1.30). Catalysed by 3-hydroxybutyrate dehydrogenase: STAB901_06765.
  L-Serine <=> Pyruvate. L-Serine <=> Pyruvate + Ammonia (R00220, EC 4.3.1.17). Catalysed by L-serine dehydratase: STAB901_08970, STAB901_08975.
  Decaprenol phosphate + UDP-N-acetyl-D-glucosamine <=> GlcNAc-pyrophosphoryldecaprenol. UDP-N-acetyl-D-glucosamine + Decaprenol phosphate <=> UMP + GlcNAc-pyrophosphoryldecaprenol (R12075, EC 2.7.8.35). Catalysed by UDP-GlcNAc:undecaprenyl-phosphate/decaprenyl-phosphate GlcNAc-1-phosphate transferase: STAB901_01440.
  S-Adenosyl-L-methionine <=> S-Adenosyl-L-homocysteine. S-Adenosyl-L-methionine + DNA cytosine <=> S-Adenosyl-L-homocysteine + 5-Methylcytosine in DNA (R04858, EC 2.1.1.37). Catalysed by DNA (cytosine-5)-methyltransferase 1: STAB901_04550.
  IMP <=> Xanthosine 5'-phosphate. IMP + NAD+ + H2O <=> Xanthosine 5'-phosphate + NADH + H+ (R01130, EC 1.1.1.205). Catalysed by IMP dehydrogenase: STAB901_09050.
  1D-myo-Inositol 3-phosphate <=> myo-Inositol. 1D-myo-Inositol 3-phosphate + H2O <=> myo-Inositol + Orthophosphate (R01187, EC 3.1.3.25). Catalysed by myo-inositol-1(or 4)-monophosphatase: STAB901_05380.
  Dihydrolipoylprotein <=> Lipoylprotein. Dihydrolipoylprotein + NAD+ <=> Lipoylprotein + NADH + H+ (R03815, EC 1.8.1.4). Catalysed by dihydrolipoyl dehydrogenase: STAB901_04355.
  1-Acyl-sn-glycerol 3-phosphate <=> Phosphatidate. Phosphatidate + CoA <=> 1-Acyl-sn-glycerol 3-phosphate + Acyl-CoA (R02241, EC 2.3.1.51). Catalysed by 1-acyl-sn-glycerol-3-phosphate acyltransferase: STAB901_06015.
  (S)-1-Pyrroline-5-carboxylate <=> L-Proline. L-Proline + NAD+ <=> (S)-1-Pyrroline-5-carboxylate + NADH + H+ (R01248, EC 1.5.1.2). Catalysed by pyrroline-5-carboxylate reductase: STAB901_00735.
  Chorismate <=> Prephenate (R01715, EC 5.4.99.5). Catalysed by chorismate mutase: STAB901_03010.
  Dihydrolipoylprotein <=> Enzyme N6-(dihydrolipoyl)lysine. Dihydrolipoylprotein + Lipoyl-carrier protein E2 <=> Glycine cleavage system H + Enzyme N6-(dihydrolipoyl)lysine (R12432, EC 2.3.1.204). Catalysed by lipoyl-[GcvH]:protein N-lipoyltransferase: STAB901_05260.
  Hexadecanoic acid <=> Palmitoyl-CoA. ATP + Hexadecanoic acid + CoA <=> AMP + Palmitoyl-CoA + Diphosphate (R01280, EC 6.2.1.3). Catalysed by long-chain-fatty-acid---CoA ligase: STAB901_02435.
  D-Ribose 5-phosphate <=> 5-Phospho-alpha-D-ribose 1-diphosphate. ATP + D-Ribose 5-phosphate <=> AMP + 5-Phospho-alpha-D-ribose 1-diphosphate (R01049, EC 2.7.6.1). Catalysed by ribose-phosphate pyrophosphokinase: STAB901_00250, STAB901_04870.
  2-Oxoadipate <=> Glutaryl-CoA. 2-Oxoadipate + CoA + NAD+ <=> Glutaryl-CoA + CO2 + NADH + H+ (R01933, EC 1.2.1.-). Catalysed by dihydrolipoyl dehydrogenase: STAB901_04355.
  Malonyl-[acyl-carrier protein] + Hexadecanoyl-[acp] <=> 3-Oxostearoyl-[acp]. Hexadecanoyl-[acp] + Malonyl-[acyl-carrier protein] <=> 3-Oxostearoyl-[acp] + Acyl-carrier protein + CO2 (R07762, EC 2.3.1.179). Catalysed by 3-oxoacyl-[acyl-carrier-protein] synthase II: STAB901_07220.
  3-Oxostearoyl-[acp] <=> (3R)-3-Hydroxyoctadecanoyl-[acyl-carrier protein]. 3-Oxostearoyl-[acp] + NADPH + H+ <=> (3R)-3-Hydroxyoctadecanoyl-[acyl-carrier protein] + NADP+ (R07763, EC 1.1.1.100). Catalysed by 3-oxoacyl-[acyl-carrier protein] reductase: STAB901_07225.
  (3R)-3-Hydroxyoctadecanoyl-[acyl-carrier protein] <=> (2E)-Octadecenoyl-[acp]. (3R)-3-Hydroxyoctadecanoyl-[acyl-carrier protein] <=> (2E)-Octadecenoyl-[acp] + H2O (R07764, EC 2.3.1.-, 4.2.1.-). Catalysed by 3-hydroxyacyl-[acyl-carrier-protein] dehydratase: STAB901_07210.
  (2E)-Octadecenoyl-[acp] <=> Octadecanoyl-[acyl-carrier protein]. (2E)-Octadecenoyl-[acp] + NADH + H+ <=> Octadecanoyl-[acyl-carrier protein] + NAD+ (R07765, EC 1.3.1.9). Catalysed by enoyl-[acyl-carrier protein] reductase II: STAB901_07235.
  Octanoic acid <=> [Lipoyl-carrier protein E2]-N6-octanoyl-L-lysine. ATP + Octanoic acid + Lipoyl-carrier protein E2 <=> [Lipoyl-carrier protein E2]-N6-octanoyl-L-lysine + AMP + Diphosphate (R12429, EC 6.3.1.20). Catalysed by lipoate---protein ligase: STAB901_04365, STAB901_05230.
  Retinol <=> Retinal. Retinol + NAD+ <=> Retinal + NADH + H+ (R02124, EC 1.1.1.1). Catalysed by alcohol dehydrogenase, propanol-preferring: STAB901_00385.
  CoA <=> Acyl-carrier protein. CoA + Apo-[acyl-carrier protein] <=> Adenosine 3',5'-bisphosphate + Acyl-carrier protein (R01625, EC 2.7.8.7). Catalysed by holo-[acyl-carrier protein] synthase: STAB901_07440.
  Butanoyl-CoA <=> Acetoacetyl-CoA. Butanoyl-CoA + Acetoacetate <=> Butanoic acid + Acetoacetyl-CoA (R01365, EC 2.8.3.9). Catalysed by acetate CoA/acetoacetate CoA-transferase alpha subunit: STAB901_00875, STAB901_06755; acetate CoA/acetoacetate CoA-transferase beta subunit: STAB901_00880, STAB901_06760.
  Acetoacetyl-CoA <=> Acetoacetate. Acetoacetyl-CoA + Acetate <=> Acetoacetate + Acetyl-CoA (R01359, EC 2.8.3.8). Catalysed by acetate CoA/acetoacetate CoA-transferase alpha subunit: STAB901_00875, STAB901_06755; acetate CoA/acetoacetate CoA-transferase beta subunit: STAB901_00880, STAB901_06760.
  Propanoyl-CoA <=> Propanoyl phosphate. Propanoyl-CoA + Orthophosphate <=> Propanoyl phosphate + CoA (R00921, EC 2.3.1.8). Catalysed by phosphate acetyltransferase: eutD.
  L-Glutamate <=> L-Glutamine. L-Glutamine + H2O <=> L-Glutamate + Ammonia (R00256, EC 6.3.5.5). Catalysed by carbamoyl-phosphate synthase small subunit: STAB901_03480.
  L-Glutamate <=> D-Glutamate (R00260, EC 5.1.1.3). Catalysed by glutamate racemase: STAB901_01755.
  Pyridoxine <=> Pyridoxine phosphate. ATP + Pyridoxine <=> ADP + Pyridoxine phosphate (R01909, EC 2.7.1.35). Catalysed by pyridoxine kinase: STAB901_05205, STAB901_07835.
  Ammonia <=> Carbamoyl phosphate. ATP + Ammonia + HCO3- <=> ADP + Carbamoyl phosphate + H2O (R00150, EC 2.7.2.2). Catalysed by carbamate kinase: STAB901_06330.
  Acetyl phosphate <=> Acetate. Acetyl phosphate + H2O <=> Acetate + Orthophosphate (R00317, EC 3.6.1.7). Catalysed by acylphosphatase: STAB901_01730.
  Pyruvate <=> Acetyl-CoA. Pyruvate + CoA + NAD+ <=> Acetyl-CoA + CO2 + NADH + H+ (R00209, EC 1.2.1.104). Catalysed by pyruvate dehydrogenase E1 component subunit alpha: STAB901_04335; pyruvate dehydrogenase E1 component subunit beta: STAB901_04340; dihydrolipoyl dehydrogenase: STAB901_04355.
  Pyruvate <=> Acetyl-CoA. Acetyl-CoA + Formate <=> CoA + Pyruvate (R00212, EC 2.3.1.54). Catalysed by formate C-acetyltransferase: STAB901_07600.
  Pyruvate <=> (S)-Lactate. (S)-Lactate + NAD+ <=> Pyruvate + NADH + H+ (R00703, EC 1.1.1.27). Catalysed by L-lactate dehydrogenase: STAB901_04995.
  D-Alanine <=> O-D-Alanyl-poly(ribitol phosphate). ATP + D-Alanine + Poly(ribitol phosphate) <=> AMP + Diphosphate + O-D-Alanyl-poly(ribitol phosphate) (R02718, EC 6.1.1.13). Catalysed by D-alanine--poly(phosphoribitol) ligase subunit 1: STAB901_05620; D-alanine--poly(phosphoribitol) ligase subunit 2: STAB901_05610.
  L-Cysteine + [Enzyme]-cysteine <=> [Enzyme]-S-sulfanylcysteine. [Enzyme]-cysteine + L-Cysteine <=> [Enzyme]-S-sulfanylcysteine + L-Alanine (R07460, EC 2.8.1.7). Catalysed by cysteine desulfurase: STAB901_03420, STAB901_04865.
  Phosphoenolpyruvate <=> Pyruvate. Nucleoside triphosphate + Pyruvate <=> NDP + Phosphoenolpyruvate (R02320, EC 2.7.1.40). Catalysed by pyruvate kinase: STAB901_05520.
  Oxaloacetate <=> Pyruvate. Oxaloacetate + 2 Sodium cation <=> Pyruvate + CO2 + 2 Sodium cation (R12212, EC 7.2.4.2). Catalysed by oxaloacetate decarboxylase (Na+ extruding) subunit alpha: STAB901_05060, STAB901_05140; oxaloacetate decarboxylase (Na+ extruding) subunit gamma: STAB901_05065, STAB901_05070; carboxybiotin decarboxylase: STAB901_05080, STAB901_05110.
  2-Oxoglutarate <=> Succinyl-CoA. 2-Oxoglutarate + CoA + NAD+ <=> Succinyl-CoA + CO2 + NADH + H+ (R08549, EC 1.2.1.105). Catalysed by dihydrolipoyl dehydrogenase: STAB901_04355.
  2-Phenylacetamide <=> Phenylacetic acid. 2-Phenylacetamide + H2O <=> Phenylacetic acid + Ammonia (R02540, EC 3.5.1.4). Catalysed by amidase: STAB901_03790.
  GTP <=> Guanosine 3'-diphosphate 5'-triphosphate. ATP + GTP <=> AMP + Guanosine 3'-diphosphate 5'-triphosphate (R00429, EC 2.7.6.5). Catalysed by GTP diphosphokinase / guanosine-3',5'-bis(diphosphate) 3'-diphosphatase: STAB901_08210; GTP pyrophosphokinase: STAB901_03655, STAB901_04880.
  Guanosine 3',5'-bis(diphosphate) <=> GDP. Guanosine 3',5'-bis(diphosphate) + H2O <=> GDP + Diphosphate (R00336, EC 3.1.7.2). Catalysed by GTP diphosphokinase / guanosine-3',5'-bis(diphosphate) 3'-diphosphatase: STAB901_08210.
  GDP <=> GTP. GTP + Pyruvate <=> GDP + Phosphoenolpyruvate (R00430, EC 2.7.1.40). Catalysed by pyruvate kinase: STAB901_05520.
  Guanine <=> GMP. GMP + Diphosphate <=> Guanine + 5-Phospho-alpha-D-ribose 1-diphosphate (R01229, EC 2.4.2.22, 2.4.2.8). Catalysed by hypoxanthine phosphoribosyltransferase: STAB901_00055; xanthine phosphoribosyltransferase: STAB901_04925.
  Xanthine <=> Xanthosine 5'-phosphate. Xanthosine 5'-phosphate + Diphosphate <=> Xanthine + 5-Phospho-alpha-D-ribose 1-diphosphate (R02142, EC 2.4.2.22, 2.4.2.8). Catalysed by hypoxanthine phosphoribosyltransferase: STAB901_00055; xanthine phosphoribosyltransferase: STAB901_04925.
  Xanthosine <=> Xanthine. Xanthosine + Orthophosphate <=> Xanthine + alpha-D-Ribose 1-phosphate (R02297, EC 2.4.2.1). Catalysed by purine-nucleoside phosphorylase: STAB901_03755; purine-nucleoside phosphorylase: STAB901_03760.
  dGTP <=> dGMP. dGTP + H2O <=> dGMP + Diphosphate (R01855, EC 3.6.1.-). Catalysed by XTP/dITP diphosphohydrolase: STAB901_01760.
  Deoxyguanosine <=> Guanine. Deoxyguanosine + Orthophosphate <=> Guanine + 2-Deoxy-D-ribose 1-phosphate (R01969, EC 2.4.2.1). Catalysed by purine-nucleoside phosphorylase: STAB901_03755; purine-nucleoside phosphorylase: STAB901_03760.
  GTP <=> dGTP. GTP + Formate <=> dGTP + CO2 + H2O (R11633, EC 1.1.98.6). Catalysed by ribonucleoside-triphosphate reductase (formate): STAB901_08725.
  Dihydrofolate <=> Folate. Dihydrofolate + NAD+ <=> Folate + NADH + H+ (R02235, EC 1.5.1.3). Catalysed by dihydrofolate reductase: STAB901_03710.
  Folate <=> Tetrahydrofolate. Tetrahydrofolate + 2 NAD+ <=> Folate + 2 NADH + 2 H+ (R00937, EC 1.5.1.3). Catalysed by dihydrofolate reductase: STAB901_03710.
  Tetrahydrofolate <=> Folinic acid. Folinic acid + L-Glutamate <=> Tetrahydrofolate + N-Formyl-L-glutamate (R03189, EC 2.1.2.5). Catalysed by glutamate formiminotransferase / 5-formyltetrahydrofolate cyclo-ligase: STAB901_08620.
  Folinic acid <=> 5,10-Methenyltetrahydrofolate. ATP + Folinic acid + H+ <=> ADP + Orthophosphate + 5,10-Methenyltetrahydrofolate (R02301, EC 6.3.3.2). Catalysed by glutamate formiminotransferase / 5-formyltetrahydrofolate cyclo-ligase: STAB901_08620.
  Tetrahydrofolate <=> 10-Formyltetrahydrofolate. L-Methionyl-tRNA + 10-Formyltetrahydrofolate <=> Tetrahydrofolate + N-Formylmethionyl-tRNA (R03940, EC 2.1.2.9). Catalysed by methionyl-tRNA formyltransferase: STAB901_06720.
  Tetrahydrofolate <=> 5,10-Methenyltetrahydrofolate. 5'-Phosphoribosylglycinamide + 5,10-Methenyltetrahydrofolate + H2O <=> 5'-Phosphoribosyl-N-formylglycinamide + Tetrahydrofolate (R04326, EC 2.1.2.2). Catalysed by phosphoribosylglycinamide formyltransferase 1: STAB901_00290.
  Folate <=> Tetrahydrofolate. Tetrahydrofolate + 2 NADP+ <=> Folate + 2 NADPH + 2 H+ (R00940, EC 1.5.1.3). Catalysed by dihydrofolate reductase: STAB901_03710.
  Dihydrofolate <=> Folate. Dihydrofolate + NADP+ <=> Folate + NADPH + H+ (R02236, EC 1.5.1.3). Catalysed by dihydrofolate reductase: STAB901_03710.
  Adenosine <=> Adenine. Adenosine + Orthophosphate <=> Adenine + alpha-D-Ribose 1-phosphate (R01561, EC 2.4.2.1). Catalysed by purine-nucleoside phosphorylase: STAB901_03755; purine-nucleoside phosphorylase: STAB901_03760.
  AMP <=> Adenine. AMP + Diphosphate <=> Adenine + 5-Phospho-alpha-D-ribose 1-diphosphate (R00190, EC 2.4.2.7). Catalysed by adenine phosphoribosyltransferase: STAB901_03915.
  dATP <=> dADP. dATP + Pyruvate <=> dADP + Phosphoenolpyruvate (R01138, EC 2.7.1.40). Catalysed by pyruvate kinase: STAB901_05520.
  dADP <=> dAMP. ATP + dAMP <=> ADP + dADP (R01547, EC 2.7.4.3). Catalysed by adenylate kinase: STAB901_00505.
  Deoxyadenosine <=> Adenine. Deoxyadenosine + Orthophosphate <=> Adenine + 2-Deoxy-D-ribose 1-phosphate (R02557, EC 2.4.2.1). Catalysed by purine-nucleoside phosphorylase: STAB901_03755; purine-nucleoside phosphorylase: STAB901_03760.
  ATP <=> dATP. ATP + Formate <=> dATP + CO2 + H2O (R11634, EC 1.1.98.6). Catalysed by ribonucleoside-triphosphate reductase (formate): STAB901_08725.
  L-Methionine <=> L-Methionine S-oxide. L-Methionine + Thioredoxin disulfide + H2O <=> L-Methionine S-oxide + Thioredoxin (R02025, EC 1.8.4.14). Catalysed by L-methionine (R)-S-oxide reductase: STAB901_05825.
  1-(5'-Phosphoribosyl)-5-amino-4-imidazolecarboxamide <=> 5-Amino-4-imidazolecarboxyamide. 1-(5'-Phosphoribosyl)-5-amino-4-imidazolecarboxamide + Diphosphate <=> 5-Amino-4-imidazolecarboxyamide + 5-Phospho-alpha-D-ribose 1-diphosphate (R04378, EC 2.4.2.7). Catalysed by adenine phosphoribosyltransferase: STAB901_03915.
  Hypoxanthine <=> Deoxyinosine. Deoxyinosine + Orthophosphate <=> Hypoxanthine + 2-Deoxy-D-ribose 1-phosphate (R02748, EC 2.4.2.1). Catalysed by purine-nucleoside phosphorylase: STAB901_03755; purine-nucleoside phosphorylase: STAB901_03760.
  IMP <=> Hypoxanthine. IMP + Diphosphate <=> Hypoxanthine + 5-Phospho-alpha-D-ribose 1-diphosphate (R01132, EC 2.4.2.8). Catalysed by hypoxanthine phosphoribosyltransferase: STAB901_00055.
  IMP <=> GMP. IMP + Ammonia + NADP+ <=> GMP + NADPH + H+ (R01134, EC 1.7.1.7). Catalysed by GMP reductase: STAB901_04920.
  Dimethylallyl diphosphate <=> tRNA containing 6-isopentenyladenosine. Dimethylallyl diphosphate + tRNA adenine <=> Diphosphate + tRNA containing 6-isopentenyladenosine (R01122, EC 2.5.1.75). Catalysed by tRNA dimethylallyltransferase: STAB901_03885.
  3-Methyl-2-oxobutanoic acid <=> L-Valine. L-Valine + Pyruvate <=> 3-Methyl-2-oxobutanoic acid + L-Alanine (R01215, EC 2.6.1.66). Catalysed by alanine-synthesizing transaminase: STAB901_07335.
  2-Oxobutanoate <=> Propanoyl-CoA. 2-Oxobutanoate + CoA <=> Propanoyl-CoA + Formate (R06987, EC 2.3.1.54). Catalysed by formate C-acetyltransferase: STAB901_07600.
  D-Fructose <=> D-Fructose 6-phosphate. ATP + D-Fructose <=> ADP + D-Fructose 6-phosphate (R00760, EC 2.7.1.4). Catalysed by fructokinase: STAB901_07455.
  D-Fructose 1-phosphate <=> Glycerone phosphate. D-Fructose 1-phosphate <=> Glycerone phosphate + D-Glyceraldehyde (R02568, EC 4.1.2.13). Catalysed by fructose-bisphosphate aldolase, class II: STAB901_07790.
  D-Fructose 1-phosphate <=> D-Fructose 1,6-bisphosphate. ATP + D-Fructose 1-phosphate <=> ADP + D-Fructose 1,6-bisphosphate (R13203, EC 2.7.1.56). Catalysed by 1-phosphofructokinase: STAB901_03570.
  D-Mannose <=> D-Mannose 6-phosphate. Protein N(pi)-phospho-L-histidine + D-Mannose <=> Protein histidine + D-Mannose 6-phosphate (R02630, EC 2.7.1.191). Catalysed by mannose PTS system EIIA component: STAB901_04470; mannose PTS system EIIAB component: STAB901_07170; mannose PTS system EIIC component: STAB901_04480, STAB901_07175; mannose PTS system EIID component: STAB901_07180.
  beta-D-Glucose <=> beta-D-Glucose 6-phosphate. ATP + beta-D-Glucose <=> ADP + beta-D-Glucose 6-phosphate (R01600, EC 2.7.1.2). Catalysed by glucokinase: STAB901_06275.
  Cytidine <=> Uridine. Cytidine + H2O <=> Uridine + Ammonia (R01878, EC 3.5.4.5). Catalysed by cytidine deaminase: STAB901_05305.
  CMP <=> Cytidine. ATP + Cytidine <=> ADP + CMP (R00513, EC 2.7.1.48). Catalysed by uridine kinase: STAB901_05840.
